pyruvate fermentation to propanoate I in an organism or community that the file does not name
Subsystem of L_lactis_NZ9000 (DriesClose/Validation-PaRMMoSaHN), a genome-scale metabolic model of an organism or community that the file does not name. It holds 8 reactions and 2 genes.

1. (S)-2-Methyl-3-oxopropanoyl-CoA:pyruvate carboxyltransferase, EC 2.1.3.1
   Pyruvate + D-methylmalonyl-CoA <-> Oxaloacetate + Propionyl-CoA  (cytosol)
   Genes: KDHFCO_03370

2. (S)-malate hydro-lyase (fumarate-forming), EC 4.2.1.2
   L-Malate <-> H2O + Fumarate  (cytosol)

3. fumarate reductase, EC 1.3.5.1
   Fumarate + Menaquinol 8 -> Succinate + Menaquinone 8  (cytosol)
   Genes: KDHFCO_02040

4. fumarate reductase complex (i.e. FRD, involved in anaerobic respiration, repressed in aerobic respiration), EC 1.3.5.1
   Succinate + Ubiquinone-8 -> Fumarate + Ubiquinol-8  (cytosol)

5. fumarate reductase, EC 1.3.5.1
   Fumarate + 2-Demethylmenaquinol 8 -> Succinate + 2-Demethylmenaquinone 8  (cytosol)
   Genes: KDHFCO_02040

6. Succinic dehydrogenase, EC 1.3.5.1
   Succinate + Ubiquinone-6 -> Fumarate + Ubiquinol-6  (cytosol)

7. succinate dehydrogenase (menaquinol 7:0 proton), EC 1.3.5.1
   Fumarate [cytosol] + mql7 [extracellular space] <-> Succinate [cytosol] + Menaquinone 7 [extracellular space]
   Genes: KDHFCO_02040

8. succinate dehydrogenase (methylmenaquinol 7: 0proton), EC 1.3.5.1
   Fumarate [cytosol] + methymenaquinol 7 [extracellular space] -> Succinate [cytosol] + methylmenaquinone 7 [extracellular space]
   Genes: KDHFCO_02040

Genes: KDHFCO_03370, KDHFCO_02040